One subsystem of AM_model (Metcalf-Lab/GBScolonization2022), a genome-scale metabolic model of an organism or community that the file does not name: 6 reactions and 7 genes.
The model file names no subsystems; reactions are grouped by the subsystem or pathway that their identifiers have in BiGG, VMH, KEGG or MetaCyc, so a group may be only a fragment of its pathway.

1. Fumarate reductase / succinate dehydrogenase (irreversible) (periplasmic, membrane potential dissipating)
   Menaquinone 8 [cytosol] + Succinate [cytosol] + 2 H+ [periplasm] → Fumarate [cytosol] + 2 H+ [cytosol] + Menaquinol 8 [cytosol]
   Genes: WP_012420028.1 and WP_012420029.1 and WP_012420030.1

2. Gamma-hydroxybutyrate dehydrogenase (NADPH), EC 1.1.1.-, 1.1.1.
   H+ + NADPH + Succinic semialdehyde ⇌ Gamma-hydroxybutyrate + NADP+  (cytosol)
   Genes: WP_162610406.1

3. Inositol 2-dehydrogenase, EC 1.1.1.18
   Myo-Inositol + NAD+ → H+ + NADH + 2-Inosose  (cytosol)
   Genes: WP_012419967.1

4. Pyruvate synthase
   CoA + Pyruvate + Ferredoxin (oxidized form 4:2) → Acetyl-CoA + CO2 + H+ + Ferredoxin (reduced form 4:2)  (cytosol)
   Genes: WP_012419848.1

5. Pyruvate,phosphate dikinase., EC 2.7.9.1
   ATP + Phosphate + Pyruvate → AMP + H+ + Phosphoenolpyruvate + Diphosphate  (cytosol)
   Genes: WP_012421001.1

6. Ribulose-bisphosphate carboxylase, EC 4.1.1.39
   CO2 + H2O + D-Ribulose 1,5-bisphosphate → 2 3-Phospho-D-glycerate + 2 H+  (cytosol)

Subsystem: Central Metabolism